One subsystem of 2702.329 (emmamglass/bacterialvaginosis_interactions), a genome-scale metabolic model of Gardnerella vaginalis: 20 reactions and 2 genes.
The model file names no subsystems; reactions are grouped by the subsystem or pathway that their identifiers have in BiGG, VMH, KEGG or MetaCyc, so a group may be only a fragment of its pathway.
The model names genes by KEGG entries, such as gvg:HMPREF0421_20841. These are probably homologs, not this organism's own genes.

reaction | equation | compartment | EC | gene rule | PMID
Trichloroethanol:NAD+ oxidoreductase | Chloral hydrate + NADH + H+ ⇌ Trichloroethanol + H2O + NAD | cytosol | 1.1.1.1 | gvg:HMPREF0421_20841 | -
glutathione-S-transferase | 2,3-Epoxyaflatoxin B1 + GSH ⇌ Aflatoxin B1exo-8,9-epoxide-GSH | cytosol | 2.5.1.18 | abs:AZOBR_p1130155 | -
1,1-Dichloroethylene-Epoxide:Glutathione S-(Chloroepoxyethyl)Transferase [2-(S-Glutathionyl)Acetyl-Chloride-Forming] | 2,2-Dichlorooxirane + GSH ⇌ 2-(S-Glutathionyl)acetyl chloride + H+ + Cl- | cytosol | 2.5.1.18 | abs:AZOBR_p1130155 | -
Trichloroethene:Glutathione S-(1,2-Dichlorovinyl)Transferase | TCE + GSH ⇌ DCVG + H+ + Cl- | cytosol | 2.5.1.18 | abs:AZOBR_p1130155 | -
2-(S-Glutathionyl)Acetyl-Chloride:Glutathione 2-(S-Glutathionyl)Acetyltransferase | GSH + 2-(S-Glutathionyl)acetyl chloride ⇌ 2-(S-Glutathionyl)acetyl glutathione + H+ + Cl- | cytosol | 2.5.1.18 | abs:AZOBR_p1130155 | -
Chloroacetyl-Chloride:Glutathione S-Chloroacetyltransferase | Chloroacetyl chloride + GSH ⇌ S-(2-Chloroacetyl)glutathione + H+ + Cl- | cytosol | 2.5.1.18 | abs:AZOBR_p1130155 | -
1-Nitro-5-Hydroxy-6-Glutathionyl-5,6-Dihydronaphthalene Glutathione-Lyase (Epoxide-Forming) | 1-Nitronaphthalene-5,6-oxide + GSH ⇌ 1-Nitro-5-hydroxy-6-glutathionyl-5,6-dihydronaphthalene | cytosol | 2.5.1.18 | abs:AZOBR_p1130155 | -
1-Nitro-7-Hydroxy-8-Glutathionyl-7,8-Dihydronaphthalene Glutathione-Lyase (Epoxide-Forming) | 1-Nitronaphthalene-7,8-oxide + GSH ⇌ 1-Nitro-7-hydroxy-8-glutathionyl-7,8-dihydronaphthalene | cytosol | 2.5.1.18 | abs:AZOBR_p1130155 | -
2,3-Dihydro-2-S-Glutathionyl-3-Hydroxy Bromobenzene Glutathione-Lyase (Epoxide-Forming) | Bromobenzene-2,3-oxide + GSH ⇌ 2,3-Dihydro-2-S-glutathionyl-3-hydroxy bromobenzene | cytosol | 2.5.1.18 | abs:AZOBR_p1130155 | -
7,8-dihydro-7-hydroxy-8-S-glutathionyl-benzo[a]pyrene hydrolase | Benzo[a]pyrene-cis-7,8-dihydrodiol + GSH ⇌ 7,8-Dihydro-7-hydroxy-8-S-glutathionyl-benzo[a]pyrene + H2O | cytosol | 2.5.1.18 | abs:AZOBR_p1130155 | -
(1S)-Hydroxy-(2S)-Glutathionyl-1,2-Dihydronaphthalene Glutathione-Lyase (Epoxide-Forming) | (1S,2R)-Naphthalene epoxide + GSH ⇌ (1S)-Hydroxy-(2S)-glutathionyl-1,2-dihydronaphthalene | cytosol | 2.5.1.18 | abs:AZOBR_p1130155 | -
S-(2,2-Dichloro-1-Hydroxy)Ethyl-Glutathione 2,2-Dichloroacetaldehyde-Lyase (Glutathione-Forming) | 2,2-Dichloroacetaldehyde + GSH ⇌ S-(2,2-Dichloro-1-hydroxy)ethyl glutathione | cytosol | 2.5.1.18 | abs:AZOBR_p1130155 | -
4,5-Dihydro-4-Hydroxy-5-S-Glutathionyl-Benzo[A]Pyrene Glutathione-Lyase (Epoxide-Forming) | Benzo[a]pyrene-4,5-oxide + GSH ⇌ 4,5-Dihydro-4-hydroxy-5-S-glutathionyl-benzo[a]pyrene | cytosol | 2.5.1.18 | abs:AZOBR_p1130155 | -
2-Bromoacetaldehyde:Glutathione S-(Formylmethyl)Transferase | 2-Bromoacetaldehyde + GSH ⇌ HBr + S-(Formylmethyl)glutathione + H+ | cytosol | 2.5.1.18 | abs:AZOBR_p1130155 | -
1,2-Dibromoethane:Glutathione Ethylenetransferase | 1,2-Dibromoethane + GSH ⇌ Glutathione episulfonium ion + H+ + 2 HBr | cytosol | 2.5.1.18 | abs:AZOBR_p1130155 | -
(1R)-Glutathionyl-(2R)-Hydroxy-1,2-Dihydronaphthalene Glutathione-Lyase (Epoxide-Forming) | GSH + (1S,2R)-Naphthalene epoxide ⇌ (1R)-Glutathionyl-(2R)-hydroxy-1,2-dihydronaphthalene | cytosol | 2.5.1.18 | abs:AZOBR_p1130155 | -
3,4-Dihydro-3-Hydroxy-4-S-Glutathionyl Bromobenzene Glutathione-Lyase (Epoxide-Forming) | Bromobenzene-3,4-oxide + GSH ⇌ 3,4-Dihydro-3-hydroxy-4-S-glutathionyl bromobenzene | cytosol | 2.5.1.18 | abs:AZOBR_p1130155 | -
1-Nitro-5-Glutathionyl-6-Hydroxy-5,6-Dihydronaphthalene Glutathione-Lyase (Epoxide-Forming) | GSH + 1-Nitronaphthalene-5,6-oxide ⇌ 1-Nitro-5-glutathionyl-6-hydroxy-5,6-dihydronaphthalene | cytosol | 2.5.1.18 | abs:AZOBR_p1130155 | -
(1R)-Hydroxy-(2R)-Glutathionyl-1,2-Dihydronaphthalene Glutathione-Lyase (Epoxide-Forming) | (1R,2S)-Naphthalene epoxide + GSH ⇌ (1R)-Hydroxy-(2R)-glutathionyl-1,2-dihydronaphthalene | cytosol | 2.5.1.18 | abs:AZOBR_p1130155 | -
1-Nitro-7-Glutathionyl-8-Hydroxy-7,8-Dihydronaphthalene Glutathione-Lyase (Epoxide-Forming) | GSH + 1-Nitronaphthalene-7,8-oxide ⇌ 1-Nitro-7-glutathionyl-8-hydroxy-7,8-dihydronaphthalene | cytosol | 2.5.1.18 | abs:AZOBR_p1130155 | -

Genes: gvg:HMPREF0421_20841, abs:AZOBR_p1130155

Subsystem: Metabolism of xenobiotics by cytochrome P450